# Glutathione metabolism - Micrococcus sp. HOU01
KEGG pathway micu00480
Organism: Micrococcus sp. HOU01 (Prokaryotes > Bacteria > Actinomycetota > Micrococcus)
The steps and any description are KEGG's general ones. This genome's genes are matched to them by orthology.
Only part of this genome's gene assignments is listed here.
Class: Metabolism > Metabolism of other amino acids

Reactions:
  Cys-Gly => Glycine + L-Cysteine. Cys-Gly + H2O <=> L-Cysteine + Glycine (R00899, EC 3.4.11.1, 3.4.11.2). Catalysed by leucyl aminopeptidase: SOY78_05775; aminopeptidase N: pepN (SOY78_06720), pepN (SOY78_07730).
  R-S-Cysteinylglycine => S-Substituted L-cysteine + Glycine. R-S-Cysteinylglycine + H2O <=> S-Substituted L-cysteine + Glycine (R04951, EC 3.4.11.1, 3.4.11.2). Catalysed by leucyl aminopeptidase: SOY78_05775; aminopeptidase N: pepN.
  NADP+ => NADPH. 6-Phospho-D-gluconate + NADP+ <=> D-Ribulose 5-phosphate + CO2 + NADPH + H+ (R01528, EC 1.1.1.44). Catalysed by 6-phosphogluconate dehydrogenase: gndA (SOY78_07890).
